Methane metabolism in Escherichia coli O157 H7 str 1044
Subsystem of AGORA2 Escherichia coli O157 H7 str 1044, a genome-scale metabolic model of Escherichia coli O157 H7 str 1044, version 2.01. It holds 5 reactions and 6 genes.

1. 6-phospho-3-hexuloisomerase (6P3HXI), EC 5.3.1.27
   D-arabino-6-Phospho-hex-3-ulose ⇌ D-Fructose 6-phosphate  (cytosol)
   Genes: ECOA_RS01215 or WP_001149589.1

2. alpha,beta-Dihydroxyethyl-TPP:formaldehyde glycolaldehydetransferase (FALDGAT)
   alpha,beta-Dihydroxyethyl-ThDP + formaldehyde ⇌ glycerone + H+ + Thiamine diphosphate  (cytosol)
   Genes: WP_000006821.1

3. D-Xylulose-5-phosphate:formaldehyde glycolaldehydetransferase (X5PGAT)
   formaldehyde + D-xylulose 5-phosphate(2-) ⇌ glycerone + Glyceraldehyde 3-phosphate  (cytosol)
   Genes: WP_000006821.1

4. formaldehyde dehydrogenase (FALDH2), EC 1.1.1, 1.1.1.284
   hydroxymethylglutathione + NAD+ ⇌ S-formylglutathionate(1-) + H+ + NADH  (cytosol)
   Genes: ECOA_RS09090 or WP_000842102.1

5. S-(hydroxymethyl)glutathione:NADP+ oxidoreductase (SHMGTyOX), EC 1.1.1.284
   S-(hydroxymethyl)glutathione(1-) + NADP+ ⇌ S-formylglutathionate(1-) + H+ + NADPH  (cytosol)
   Genes: WP_000646142.1 or (WP_000842102.1 or ECOA_RS09090)

Genes: ECOA_RS01215, WP_001149589.1, WP_000006821.1, ECOA_RS09090, WP_000842102.1, WP_000646142.1